One subsystem of Dorea_longicatena (ChildrenGutMicrobialGEMs), a genome-scale metabolic model of Dorea longicatena: 9 reactions.

1. ATP:D-tagatose-6-phosphate 1-phosphotransferase, EC 2.7.1.11
   ATP + D-Tagatose 6-phosphate <-> ADP + D-Tagatose 1,6-biphosphate  (cyrosol)

2. UDPglucose 4-epimerase, EC 5.1.3.2
   UDP-glucose <-> UDP-galactose  (cyrosol)

3. UDP-D-galactopyranose furanomutase, EC 5.4.99.9
   UDP-galactose <-> UDP-D-galacto-1,4-furanose  (cyrosol)

4. UTP:alpha-D-hexose-1-phosphate uridylyltransferase, EC 2.7.7.10
   D-Galactose 1-phosphate + UTP <-> PPi + UDP-galactose  (cyrosol)

5. rxn03838, EC 3.2.1.22
   H2O + Manninotriose -> Galactose + Melibiose  (cyrosol)

6. ATP:D-galactose 1-phosphotransferase, EC 2.7.1.6
   ATP + Galactose <-> ADP + D-Galactose 1-phosphate  (cyrosol)

7. alpha-D-Glucoside glucohydrolase, EC 3.2.1.20
   H2O + Melibiose <-> D-Glucose + Galactose  (cyrosol)

8. a-galactosidase (stachyose), EC 3.2.1.22
   H2O + Stachyose -> Galactose + Melitose  (cyrosol)

9. Raffinose galactohydrolase, EC 3.2.1.22
   H2O + Melitose -> Galactose + Sucrose  (cyrosol)

Subsystem: Galactose metabolism